Leaf371 (apachecolab/GEM-Generation-Pipeline): Vitamin B2 metabolism
Organism: an organism or community that the file does not name
15 reactions and 12 genes.

1. 3,4-Dihydroxy-2-butanone-4-phosphate synthase, EC 4.1.99.12
   D-Ribulose 5-phosphate → 3,4-dihydroxy-2-butanone 4-phosphate + Formate  (cytosol)
   Genes: WP_062594615.1

2. Riboflavin synthase, EC 2.5.1.78, 2.5.1.9
   4-(1-D-Ribitylamino)-5-aminouracil + 3,4-dihydroxy-2-butanone 4-phosphate → 6,7-Dimethyl-8-(1-D-ribityl)lumazine + 2 H_2O + Phosphate  (cytosol)
   Genes: WP_062592395.1 or WP_062596699.1 or WP_062596751.1

3. Riboflavin synthase, EC 2.5.1.9
   2 6,7-Dimethyl-8-(1-D-ribityl)lumazine → 4-(1-D-Ribitylamino)-5-aminouracil + Riboflavin  (cytosol)
   Genes: WP_062592395.1 or WP_062596699.1 or WP_062596751.1

4. Riboflavin kinase, EC 2.7.1.26
   ATP + Riboflavin → ADP + FMN C17H19N4O9P + H+  (cytosol)
   Genes: WP_062594548.1

5. FMN adenylyltransferase, EC 2.7.7.2
   ATP + FMN C17H19N4O9P + H+ → FAD + Diphosphate  (cytosol)
   Genes: WP_062594548.1 or WP_062596438.1

6. FMN reductase, EC 1.5.1.-, 1.5.1.36, 1.5.1.39, 1.5.1.41, 1.5.1.42
   FMN C17H19N4O9P + H+ + NADH → Reduced FMN + NAD+  (cytosol)
   Genes: WP_062594501.1 or WP_200943863.1

7. FMN reductase, EC 1.5.1.-, 1.5.1.38, 1.5.1.39
   FMN C17H19N4O9P + H+ + NADPH → Reduced FMN + NADP+  (cytosol)
   Genes: WP_062595829.1

8. Diaminohydroxyphosphoribosylaminopyrimidine deaminase
   2 5 Diamino 6 hydroxy 4 5 phosphoribosylamino pyrimidine + H_2O + H+ → 5-Amino-6-(5'-phosphoribosylamino)uracil + Ammonium  (cytosol)
   Genes: WP_062596128.1

9. 5-amino-6-(5-phosphoribosylamino)uracil reductase, EC 1.1.1.193
   5-Amino-6-(5'-phosphoribosylamino)uracil + H+ + NADPH → 5-Amino-6-(5'-phosphoribitylamino)uracil + NADP+  (cytosol)
   Genes: WP_062596128.1 or WP_082477392.1

10. Pyrimidine phosphatase, EC 3.1.3.-, 3.1.3.104
   5-Amino-6-(5'-phosphoribitylamino)uracil + H_2O → 4-(1-D-Ribitylamino)-5-aminouracil + Phosphate  (cytosol)

11. Diaminohydroxyphosphoribosylaminopryrimidine deaminase (25drapp), EC 3.5.4.26
   2,5-Diamino-6-(ribosylamino)-4-(3H)-pyrimidinone 5'-phosphate + H_2O + H+ → 5-Amino-6-(5'-phosphoribosylamino)uracil + Ammonium  (cytosol)
   Genes: WP_062596128.1 or WP_082477392.1

12. GTP cyclohydrolase II
   GTP + 3 H_2O → 2 5 Diamino 6 hydroxy 4 5 phosphoribosylamino pyrimidine + Formate + 2 H+ + Diphosphate  (cytosol)
   Genes: WP_062594615.1

13. GTP cyclohydrolase II (25drapp), EC 3.5.4.25
   GTP + 3 H_2O → 2,5-Diamino-6-(ribosylamino)-4-(3H)-pyrimidinone 5'-phosphate + Formate + 2 H+ + Diphosphate  (cytosol)
   Genes: WP_062594615.1

14. GDP diphosphokinase, EC 2.7.6.5
   ATP + GDP → AMP + H+ + Guanosine 3',5'-bis(diphosphate)  (cytosol)
   Genes: WP_062594759.1

15. GTP diphosphokinase, EC 2.7.6.5
   ATP + GTP → AMP + Guanosine 3'-diphosphate 5'-triphosphate + H+  (cytosol)
   Genes: WP_062594759.1

Genes: WP_062596128.1, WP_082477392.1, WP_062594615.1, WP_062594548.1, WP_062596438.1, WP_062594501.1, WP_200943863.1, WP_062595829.1, WP_062594759.1, WP_062592395.1, WP_062596699.1, WP_062596751.1